AGORA2 Streptococcus gallolyticus subsp gallolyticus ATCC 43143: Inositol phosphate metabolism
Organism: Streptococcus gallolyticus subsp gallolyticus ATCC 43143
3 reactions and 1 gene.

reaction | equation | compartment | EC | gene rule | PMID
MI1PP: Myo-Inositol 1-Phosphatase | H2O + 1D-myo-inositol 1-phosphate(2-) → myo-inositol + phosphate | cytosol | 3.1.3.25 | g.3836.peg.977 | -
MI3PP: Myo-Inositol 3-Phosphatase | H2O + 1D-myo-inositol 3-phosphate(2-) → myo-inositol + phosphate | cytosol | 3.1.3.25 | g.3836.peg.977 | -
MI4PP: Myo-Inositol 4-Phosphatase | H2O + 1D-myo-inositol 4-phosphate(2-) → myo-inositol + phosphate | cytosol | 3.1.3.25 | g.3836.peg.977 | -